Retinol metabolism in Lactobacillus acetotolerans
Subsystem of Lactobacillus acetotolerans strain UBA5470 (Tjmoutinho/Lactobacillus), a genome-scale metabolic model of Lactobacillus acetotolerans. It holds 4 reactions and 2 genes.
The model file names no subsystems; reactions are grouped by the subsystem or pathway that their identifiers have in BiGG, VMH, KEGG or MetaCyc, so a group may be only a fragment of its pathway.

1. Palmitoyl-CoA:retinol O-acyltransferase (rxn01701_c), EC 2.3.1.76
   Palmitoyl-CoA + Retinol <=> CoA + Retinol palmitate  (cytosol)
   Genes: 1600_._26_._peg_._672

2. Acyl-CoA:retinol O-acyltransferase (rxn06160_c), EC 2.3.1.76
   Retinol + Acyl-CoA <=> CoA + H+ + Retinyl ester  (cytosol)
   Genes: 1600_._26_._peg_._672

3. Retinol:NAD+ oxidoreductase (rxn01530_c), EC 1.1.1.1, 1.1.1.105
   NAD + Retinol <=> NADH + H+ + Retinal  (cytosol)
   Genes: 1600_._26_._peg_._552

4. Palmitoyl-CoA:retinol O-acyltransferase (rxn11892_c), EC 2.3.1.76
   Palmitoyl-CoA + 11-cis-Retinol <=> CoA + 11-cis-Retinyl palmitate  (cytosol)
   Genes: 1600_._26_._peg_._672